Histidine metabolism in Vibrio cholerae O1 str. 2010EL-1786
Subsystem of Path2Models BMID000000140810, a genome-scale metabolic model of Vibrio cholerae O1 str. 2010EL-1786. It holds 16 reactions and 14 genes.
The model assigns no subsystems; reactions are grouped by the KEGG pathway of their KEGG reaction, so a group may be only a fragment of its pathway. Arrows are two-way because the pipeline did not curate directions.

- H(+) + H2O + 4-Imidazolone-5-propanoate ⇌ H(+) + N-formimidoyl-L-glutamate(1-) in the intracellular. 4-imidazolone-5-propanoate amidohydrolase (EC 3.5.2.7), encoded by Vch1786_I0709.
- H2O + N-formimidoyl-L-glutamate(1-) ⇌ formamide + L-glutamate in the intracellular. N-Formimino-L-glutamate formiminohydrolase (EC 3.5.3.8), encoded by Vch1786_I0708.
- 3-(imidazol-4-yl)-2-oxopropyl phosphate(2-) + L-glutamate ⇌ L-histidinol phosphate(1-) + 2-oxoglutarate in the intracellular. 5-Amino-2-oxopentanoate:2-oxoglutarate aminotransferase (EC 2.6.1.9), encoded by Vch1786_I0638.
- L-histidinol(1+) + phosphate ⇌ L-histidinol phosphate(1-) + H2O in the intracellular. L-Histidinol-phosphate phosphohydrolase (EC 3.1.3.15), encoded by Vch1786_I0639.
- H(+) + D-erythro-1-(imidazol-4-yl)glycerol 3-phosphate(2-) + 5-amino-1-(5-phospho-D-ribosyl)imidazole-4-carboxamide(2-) + L-glutamate ⇌ 5-[(5-phospho-1-deoxy-D-ribulos-1-ylimino)methylamino]-1-(5-phospho-D-ribosyl)imidazole-4-carboxamide + L-glutamine zwitterion in the intracellular. R04558 (EC 2.4.2.-, 4.1.3.-), encoded by Vch1786_I0642 or Vch1786_I0640.
- 1-(5-phospho-D-ribosyl)-5-[(5-phospho-D-ribosylamino)methylideneamino]imidazole-4-carboxamide(4-) ⇌ 5-[(5-phospho-1-deoxy-D-ribulos-1-ylimino)methylamino]-1-(5-phospho-D-ribosyl)imidazole-4-carboxamide in the intracellular. N-(5'-Phospho-D-ribosylformimino)-5-amino-1- (5''-phospho-D-ribosyl)-4-imidazolecarboxamide ketol-isomerase (EC 5.3.1.16), encoded by Vch1786_I0641.
- L-glutamate + 5-formimidoyltetrahydrofolate(2-) ⇌ N-formimidoyl-L-glutamate(1-) + (6S)-5,6,7,8-tetrahydrofolate in the intracellular. 5-Formiminotetrahydrofolate:L-glutamate N-formiminotransferase (EC 2.1.2.5, 4.3.1.4), encoded by Vch1786_I0708.
- H(+) + 4-Imidazolone-5-propanoate ⇌ H(+) + H2O + trans-urocanate in the intracellular. 4,5-Dihydro-4-oxo-5-imidazolepropanoate hydro-lyase (EC 4.2.1.49), encoded by Vch1786_I0707.
- NH4(+) + trans-urocanate ⇌ L-histidine zwitterion in the intracellular. L-histidine ammonia-lyase (urocanate-forming) (EC 4.3.1.3), encoded by Vch1786_I0706.
- H2O + L-histidinal + NAD(+) ⇌ 2 H(+) + NADH(2-) + L-histidine zwitterion in the intracellular. L-histidinal:NAD+ oxidoreductase (EC 1.1.1.23), encoded by Vch1786_I0637.
- 2 H(+) + NADH(2-) + imidazole-4-acetate ⇌ imidazole-4-acetaldehyde + H2O + NAD(+) in the intracellular. Imidazole acetaldehyde:NAD+ oxidoreductase (EC 1.2.1.3), encoded by Vch1786_I0326 or Vch1786_I1312.
- H(+) + NADH(2-) + L-histidinal ⇌ L-histidinol(1+) + NAD(+) in the intracellular. L-Histidinol:NAD+ oxidoreductase (EC 1.1.1.23), encoded by Vch1786_I0637.
- ATP + 5-phosphoribosyl diphosphate ⇌ diphosphate(3-) + 1-(5-phospho-D-ribosyl)-ATP in the intracellular. 1-(5-phospho-D-ribosyl)-ATP:diphosphate phospho-alpha-D-ribosyl-transferase (EC 2.4.2.17), encoded by Vch1786_I0636.
- H(+) + diphosphate(3-) + 1-(5-phosphoribosyl)-5'-AMP ⇌ 1-(5-phospho-D-ribosyl)-ATP + H2O in the intracellular. Phosphoribosyl-ATP pyrophosphohydrolase (EC 3.6.1.31), encoded by Vch1786_I0643.
- 3-(imidazol-4-yl)-2-oxopropyl phosphate(2-) + H2O ⇌ D-erythro-1-(imidazol-4-yl)glycerol 3-phosphate(2-) in the intracellular. D-erythro-1-(Imidazol-4-yl)glycerol 3-phosphate hydro-lyase (EC 4.2.1.19), encoded by Vch1786_I0639.
- 1-(5-phospho-D-ribosyl)-5-[(5-phospho-D-ribosylamino)methylideneamino]imidazole-4-carboxamide(4-) ⇌ 1-(5-phosphoribosyl)-5'-AMP + H2O in the intracellular. 1-(5-phospho-D-ribosyl)-AMP 1,6-hydrolase (EC 3.5.4.19), encoded by Vch1786_I0643.

Genes: Vch1786_I0708, Vch1786_I0709, Vch1786_I0707, Vch1786_I0706, Vch1786_I0326, Vch1786_I1312, Vch1786_I0636, Vch1786_I0637, Vch1786_I0639, Vch1786_I0638, Vch1786_I0641, Vch1786_I0643, Vch1786_I0642, Vch1786_I0640